# Biosynthesis of secondary metabolites - Hydrogenophaga crassostreae (part 1 of 3)
KEGG pathway hyl01110
Organism: Hydrogenophaga crassostreae (Prokaryotes > Bacteria > Betaproteobacteria > Hydrogenophaga)
Genes are placed on KEGG's reference pathway by orthology. The organism may not use every step.
Only part of this genome's gene assignments is listed here.
Class: Pathway map

Valine/isoleucine biosynthesis, pyruvate => valine / 2-oxobutanoate => isoleucine (module M00019, complete in this genome):
1) Pyruvate <=> (S)-2-Acetolactate. (S)-2-Acetolactate + CO2 <=> 2 Pyruvate (R00226, EC 2.2.1.6). Catalysed by acetolactate synthase I/II/III large subunit: LPB072_09485, LPB072_09995; acetolactate synthase I/III small subunit: LPB072_10000.
2) (S)-2-Acetolactate <=> 3-Hydroxy-3-methyl-2-oxobutanoic acid (R05071, EC 1.1.1.86). Catalysed by ketol-acid reductoisomerase: LPB072_10005.
3) 3-Hydroxy-3-methyl-2-oxobutanoic acid <=> (R)-2,3-Dihydroxy-3-methylbutanoate. (R)-2,3-Dihydroxy-3-methylbutanoate + NADP+ <=> 3-Hydroxy-3-methyl-2-oxobutanoic acid + NADPH + H+ (R04440, EC 1.1.1.86). Catalysed by ketol-acid reductoisomerase: LPB072_10005.
- Alternative to steps 2-3: (S)-2-Acetolactate => (R)-2,3-Dihydroxy-3-methylbutanoate. (R)-2,3-Dihydroxy-3-methylbutanoate + NADP+ <=> (S)-2-Acetolactate + NADPH + H+ (R04439, EC 1.1.1.86). Catalysed by ketol-acid reductoisomerase: LPB072_10005.
4) (R)-2,3-Dihydroxy-3-methylbutanoate <=> 3-Methyl-2-oxobutanoic acid. (R)-2,3-Dihydroxy-3-methylbutanoate <=> 3-Methyl-2-oxobutanoic acid + H2O (R04441, EC 4.2.1.9). Catalysed by dihydroxy-acid dehydratase: LPB072_13375.
5) 3-Methyl-2-oxobutanoic acid <=> L-Valine. L-Valine + 2-Oxoglutarate <=> 3-Methyl-2-oxobutanoic acid + L-Glutamate (R01214, EC 2.6.1.42). Catalysed by branched-chain amino acid aminotransferase: LPB072_01665.
6) New starting compound: 2-Oxobutanoate <=> (S)-2-Aceto-2-hydroxybutanoate. Pyruvate + 2-Oxobutanoate <=> (S)-2-Aceto-2-hydroxybutanoate + CO2 (R08648, EC 2.2.1.6). Catalysed by acetolactate synthase I/II/III large subunit: LPB072_09485, LPB072_09995; acetolactate synthase I/III small subunit: LPB072_10000.
7) (S)-2-Aceto-2-hydroxybutanoate <=> (R)-3-Hydroxy-3-methyl-2-oxopentanoate (R05069, EC 1.1.1.86). Catalysed by ketol-acid reductoisomerase: LPB072_10005.
8) (R)-3-Hydroxy-3-methyl-2-oxopentanoate <=> (R)-2,3-Dihydroxy-3-methylpentanoate. (R)-2,3-Dihydroxy-3-methylpentanoate + NADP+ <=> (R)-3-Hydroxy-3-methyl-2-oxopentanoate + NADPH + H+ (R05068, EC 1.1.1.86). Catalysed by ketol-acid reductoisomerase: LPB072_10005.
9) (R)-2,3-Dihydroxy-3-methylpentanoate <=> (S)-3-Methyl-2-oxopentanoic acid. (R)-2,3-Dihydroxy-3-methylpentanoate <=> (S)-3-Methyl-2-oxopentanoic acid + H2O (R05070, EC 4.2.1.9). Catalysed by dihydroxy-acid dehydratase: LPB072_13375.
10) (S)-3-Methyl-2-oxopentanoic acid <=> L-Isoleucine. L-Isoleucine + 2-Oxoglutarate <=> (S)-3-Methyl-2-oxopentanoic acid + L-Glutamate (R02199, EC 2.6.1.42). Catalysed by branched-chain amino acid aminotransferase: LPB072_01665.

Histidine biosynthesis, PRPP => histidine (module M00026, complete in this genome):
1) 5-Phospho-alpha-D-ribose 1-diphosphate <=> 1-(5-Phospho-D-ribosyl)-ATP. 1-(5-Phospho-D-ribosyl)-ATP + Diphosphate <=> ATP + 5-Phospho-alpha-D-ribose 1-diphosphate (R01071, EC 2.4.2.17). Catalysed by ATP phosphoribosyltransferase: LPB072_04805.
2) 1-(5-Phospho-D-ribosyl)-ATP <=> Phosphoribosyl-AMP. 1-(5-Phospho-D-ribosyl)-ATP + H2O <=> Phosphoribosyl-AMP + Diphosphate (R04035, EC 3.6.1.31). Catalysed by phosphoribosyl-ATP pyrophosphohydrolase: LPB072_04850.
3) Phosphoribosyl-AMP <=> 5-(5-Phospho-D-ribosylaminoformimino)-1-(5-phosphoribosyl)-imidazole-4-carboxamide. Phosphoribosyl-AMP + H2O <=> 5-(5-Phospho-D-ribosylaminoformimino)-1-(5-phosphoribosyl)-imidazole-4-carboxamide (R04037, EC 3.5.4.19). Catalysed by phosphoribosyl-AMP cyclohydrolase: hisI (LPB072_04845).
4) 5-(5-Phospho-D-ribosylaminoformimino)-1-(5-phosphoribosyl)-imidazole-4-carboxamide <=> N-(5'-Phospho-D-1'-ribulosylformimino)-5-amino-1-(5''-phospho-D-ribosyl)-4-imidazolecarboxamide (R04640, EC 5.3.1.16). Catalysed by phosphoribosylformimino-5-aminoimidazole carboxamide ribotide isomerase: LPB072_04830.
5) N-(5'-Phospho-D-1'-ribulosylformimino)-5-amino-1-(5''-phospho-D-ribosyl)-4-imidazolecarboxamide <=> D-erythro-1-(Imidazol-4-yl)glycerol 3-phosphate. N-(5'-Phospho-D-1'-ribulosylformimino)-5-amino-1-(5''-phospho-D-ribosyl)-4-imidazolecarboxamide + L-Glutamine <=> D-erythro-1-(Imidazol-4-yl)glycerol 3-phosphate + 1-(5'-Phosphoribosyl)-5-amino-4-imidazolecarboxamide + L-Glutamate (R04558, EC 4.3.2.10). Catalysed by imidazole glycerol-phosphate synthase subunit HisF: LPB072_04835; imidazole glycerol-phosphate synthase subunit HisH: LPB072_04825.
6) D-erythro-1-(Imidazol-4-yl)glycerol 3-phosphate <=> 3-(Imidazol-4-yl)-2-oxopropyl phosphate. D-erythro-1-(Imidazol-4-yl)glycerol 3-phosphate <=> 3-(Imidazol-4-yl)-2-oxopropyl phosphate + H2O (R03457, EC 4.2.1.19). Catalysed by imidazoleglycerol-phosphate dehydratase: LPB072_04820.
7) 3-(Imidazol-4-yl)-2-oxopropyl phosphate <=> L-Histidinol phosphate. L-Histidinol phosphate + 2-Oxoglutarate <=> 3-(Imidazol-4-yl)-2-oxopropyl phosphate + L-Glutamate (R03243, EC 2.6.1.9). Catalysed by histidinol-phosphate aminotransferase: LPB072_04815, LPB072_09590.
8) L-Histidinol phosphate <=> L-Histidinol. L-Histidinol phosphate + H2O <=> L-Histidinol + Orthophosphate (R03013, EC 3.1.3.15). Catalysed by histidinol-phosphatase: LPB072_15540.
9) L-Histidinol <=> L-Histidinal. L-Histidinol + NAD+ <=> L-Histidinal + NADH + H+ (R03012, EC 1.1.1.23). Catalysed by histidinol dehydrogenase: LPB072_04810.
10) L-Histidinal <=> L-Histidine. L-Histidinal + H2O + NAD+ <=> L-Histidine + NADH + H+ (R01163, EC 1.1.1.23). Catalysed by histidinol dehydrogenase: LPB072_04810.

Heme biosynthesis, plants and bacteria, glutamate => heme (module M00121, complete in this genome):
1) L-Glutamate <=> L-Glutamyl-tRNA(Glu). tRNA(Glu) + L-Glutamate + ATP <=> L-Glutamyl-tRNA(Glu) + Diphosphate + AMP (R05578, EC 6.1.1.17). Catalysed by glutamyl-tRNA synthetase: LPB072_05480.
2) L-Glutamyl-tRNA(Glu) <=> (S)-4-Amino-5-oxopentanoate. L-Glutamyl-tRNA(Glu) + NADPH + H+ <=> (S)-4-Amino-5-oxopentanoate + tRNA(Glu) + NADP+ (R04109, EC 1.2.1.70). Catalysed by glutamyl-tRNA reductase: LPB072_05050.
3) (S)-4-Amino-5-oxopentanoate <=> 5-Aminolevulinate. 5-Aminolevulinate <=> (S)-4-Amino-5-oxopentanoate (R02272, EC 5.4.3.8). Catalysed by glutamate-1-semialdehyde 2,1-aminomutase: LPB072_03235, LPB072_12455, LPB072_19405.
4) 5-Aminolevulinate <=> Porphobilinogen. 2 5-Aminolevulinate <=> Porphobilinogen + 2 H2O (R00036, EC 4.2.1.24). Catalysed by porphobilinogen synthase: LPB072_01865.
5) Porphobilinogen <=> Hydroxymethylbilane. 4 Porphobilinogen + H2O <=> Hydroxymethylbilane + 4 Ammonia (R00084, EC 2.5.1.61). Catalysed by hydroxymethylbilane synthase: LPB072_16900.
6) Hydroxymethylbilane <=> Uroporphyrinogen III. Hydroxymethylbilane <=> Uroporphyrinogen III + H2O (R03165, EC 4.2.1.75). Catalysed by uroporphyrinogen-III synthase: LPB072_16895.
7) Uroporphyrinogen III <=> Coproporphyrinogen III. Uroporphyrinogen III <=> Coproporphyrinogen III + 4 CO2 (R03197, EC 4.1.1.37). Catalysed by uroporphyrinogen decarboxylase: LPB072_03660.
8) Coproporphyrinogen III <=> Protoporphyrinogen IX. Coproporphyrinogen III + Oxygen <=> Protoporphyrinogen IX + 2 CO2 + 2 H2O (R03220, EC 1.3.3.3). Catalysed by coproporphyrinogen III oxidase: LPB072_12875. Alternatively: Coproporphyrinogen III + 2 S-Adenosyl-L-methionine <=> Protoporphyrinogen IX + 2 CO2 + 2 L-Methionine + 2 5'-Deoxyadenosine (R06895, EC 1.3.98.3). Catalysed by oxygen-independent coproporphyrinogen III oxidase: LPB072_13300.
9) Protoporphyrinogen IX => Protoporphyrin. Reaction R03222 or R09489 or R12605.
10) Protoporphyrin <=> Heme. Protoporphyrin + Fe2+ <=> Heme + 2 H+ (R00310, EC 4.98.1.1). Catalysed by protoporphyrin/coproporphyrin ferrochelatase: LPB072_13555.

Riboflavin biosynthesis, plants and bacteria, GTP => riboflavin/FMN/FAD (module M00125, complete in this genome):
1) GTP <=> 2,5-Diamino-6-(5-phospho-D-ribosylamino)pyrimidin-4(3H)-one. GTP + 4 H2O <=> Formate + 2,5-Diamino-6-(5-phospho-D-ribosylamino)pyrimidin-4(3H)-one + 2 Orthophosphate (R00425, EC 3.5.4.25). Catalysed by 3,4-dihydroxy 2-butanone 4-phosphate synthase / GTP cyclohydrolase II: LPB072_08785.
2) 2,5-Diamino-6-(5-phospho-D-ribosylamino)pyrimidin-4(3H)-one <=> 5-Amino-6-(5'-phosphoribosylamino)uracil. 2,5-Diamino-6-(5-phospho-D-ribosylamino)pyrimidin-4(3H)-one + H2O <=> 5-Amino-6-(5'-phosphoribosylamino)uracil + Ammonia (R03459, EC 3.5.4.26). Catalysed by diaminohydroxyphosphoribosylaminopyrimidine deaminase / 5-amino-6-(5-phosphoribosylamino)uracil reductase: LPB072_08795.
3) 5-Amino-6-(5'-phosphoribosylamino)uracil <=> 5-Amino-6-(5'-phospho-D-ribitylamino)uracil. 5-Amino-6-(5'-phospho-D-ribitylamino)uracil + NADP+ <=> 5-Amino-6-(5'-phosphoribosylamino)uracil + NADPH + H+ (R03458, EC 1.1.1.193). Catalysed by diaminohydroxyphosphoribosylaminopyrimidine deaminase / 5-amino-6-(5-phosphoribosylamino)uracil reductase: LPB072_08795.
4) 5-Amino-6-(5'-phospho-D-ribitylamino)uracil <=> 5-Amino-6-(1-D-ribitylamino)uracil. 5-Amino-6-(5'-phospho-D-ribitylamino)uracil + H2O <=> 5-Amino-6-(1-D-ribitylamino)uracil + Orthophosphate (R07280, EC 3.1.3.104). Catalysed by FMN hydrolase / 5-amino-6-(5-phospho-D-ribitylamino)uracil phosphatase: LPB072_13550.
5) New starting compound: D-Ribulose 5-phosphate <=> L-3,4-Dihydroxybutan-2-one 4-phosphate. D-Ribulose 5-phosphate <=> L-3,4-Dihydroxybutan-2-one 4-phosphate + Formate (R07281, EC 4.1.99.12). Catalysed by 3,4-dihydroxy 2-butanone 4-phosphate synthase / GTP cyclohydrolase II: LPB072_08785.
6) 5-Amino-6-(1-D-ribitylamino)uracil + L-3,4-Dihydroxybutan-2-one 4-phosphate <=> 6,7-Dimethyl-8-(D-ribityl)lumazine. 5-Amino-6-(1-D-ribitylamino)uracil + L-3,4-Dihydroxybutan-2-one 4-phosphate <=> 6,7-Dimethyl-8-(D-ribityl)lumazine + 2 H2O + Orthophosphate (R04457, EC 2.5.1.78). Catalysed by 6,7-dimethyl-8-ribityllumazine synthase: LPB072_05190, LPB072_08780.
7) 6,7-Dimethyl-8-(D-ribityl)lumazine <=> Riboflavin. 2 6,7-Dimethyl-8-(D-ribityl)lumazine <=> Riboflavin + 5-Amino-6-(1-D-ribitylamino)uracil (R00066, EC 2.5.1.9). Catalysed by riboflavin synthase: LPB072_08790.
8) Riboflavin <=> FMN. ATP + Riboflavin <=> ADP + FMN (R00549, EC 2.7.1.26). Catalysed by riboflavin kinase / FMN adenylyltransferase: LPB072_05605.
9) FMN <=> FAD. ATP + FMN <=> Diphosphate + FAD (R00161, EC 2.7.7.2). Catalysed by riboflavin kinase / FMN adenylyltransferase: LPB072_05605.

Tryptophan biosynthesis, chorismate => tryptophan (module M00023, complete in this genome):
1) Chorismate <=> Anthranilate. Chorismate + Ammonia <=> Anthranilate + Pyruvate + H2O (R00985, EC 4.1.3.27). Catalysed by anthranilate synthase component I: LPB072_21530; anthranilate synthase component II: LPB072_21525. Alternatively: Chorismate + L-Glutamine <=> Anthranilate + Pyruvate + L-Glutamate (R00986, EC 4.1.3.27). Catalysed by anthranilate synthase component I: LPB072_21530; anthranilate synthase component II: LPB072_21525.
2) Anthranilate <=> N-(5-Phospho-D-ribosyl)anthranilate. N-(5-Phospho-D-ribosyl)anthranilate + Diphosphate <=> Anthranilate + 5-Phospho-alpha-D-ribose 1-diphosphate (R01073, EC 2.4.2.18). Catalysed by anthranilate phosphoribosyltransferase: LPB072_21510.
3) N-(5-Phospho-D-ribosyl)anthranilate <=> 1-(2-Carboxyphenylamino)-1-deoxy-D-ribulose 5-phosphate (R03509, EC 5.3.1.24). Catalysed by phosphoribosylanthranilate isomerase: LPB072_16705.
4) 1-(2-Carboxyphenylamino)-1-deoxy-D-ribulose 5-phosphate <=> Indoleglycerol phosphate. 1-(2-Carboxyphenylamino)-1-deoxy-D-ribulose 5-phosphate <=> Indoleglycerol phosphate + CO2 + H2O (R03508, EC 4.1.1.48). Catalysed by indole-3-glycerol phosphate synthase: trpC (LPB072_21505).
5) Indoleglycerol phosphate <=> L-Tryptophan. L-Serine + Indoleglycerol phosphate <=> L-Tryptophan + D-Glyceraldehyde 3-phosphate + H2O (R02722, EC 4.2.1.20). Catalysed by tryptophan synthase alpha chain: LPB072_16715; tryptophan synthase beta chain: LPB072_16710.

Glyoxylate cycle (module M00012, complete in this genome):
1) Acetyl-CoA + Oxaloacetate <=> Citrate. Citrate + CoA <=> Acetyl-CoA + H2O + Oxaloacetate (R00351, EC 2.3.3.1). Catalysed by citrate synthase: LPB072_16660.
2) Citrate <=> cis-Aconitate. Citrate <=> cis-Aconitate + H2O (R01325, EC 4.2.1.3). Catalysed by aconitate hydratase 2 / 2-methylisocitrate dehydratase: LPB072_16615; aconitate hydratase A / 2-methylisocitrate dehydratase: acnA (LPB072_16595).
3) cis-Aconitate <=> Isocitrate. Isocitrate <=> cis-Aconitate + H2O (R01900, EC 4.2.1.3). Catalysed by aconitate hydratase 2 / 2-methylisocitrate dehydratase: LPB072_16615; aconitate hydratase A / 2-methylisocitrate dehydratase: acnA.
4) Isocitrate <=> Glyoxylate. Isocitrate <=> Succinate + Glyoxylate (R00479, EC 4.1.3.1). Catalysed by isocitrate/methylisocitrate lyase: LPB072_13285.
5) Acetyl-CoA + Glyoxylate <=> (S)-Malate. (S)-Malate + CoA <=> Acetyl-CoA + H2O + Glyoxylate (R00472, EC 2.3.3.9). Catalysed by malate synthase: LPB072_02055.
6) (S)-Malate <=> Oxaloacetate. (S)-Malate + NAD+ <=> Oxaloacetate + NADH + H+ (R00342, EC 1.1.1.37). Catalysed by malate dehydrogenase: LPB072_16625.

Threonine biosynthesis, aspartate => homoserine => threonine (module M00018, complete in this genome):
1) L-Aspartate <=> 4-Phospho-L-aspartate. ATP + L-Aspartate <=> ADP + 4-Phospho-L-aspartate (R00480, EC 2.7.2.4). Catalysed by aspartate kinase: LPB072_08905.
2) 4-Phospho-L-aspartate <=> L-Aspartate 4-semialdehyde. L-Aspartate 4-semialdehyde + Orthophosphate + NADP+ <=> 4-Phospho-L-aspartate + NADPH + H+ (R02291, EC 1.2.1.11). Catalysed by aspartate-semialdehyde dehydrogenase: LPB072_16690.
3) L-Aspartate 4-semialdehyde <=> L-Homoserine. L-Homoserine + NAD+ <=> L-Aspartate 4-semialdehyde + NADH + H+ (R01773, EC 1.1.1.3). Catalysed by homoserine dehydrogenase: LPB072_08135. Alternatively: L-Homoserine + NADP+ <=> L-Aspartate 4-semialdehyde + NADPH + H+ (R01775, EC 1.1.1.3). Catalysed by homoserine dehydrogenase: LPB072_08135.
4) L-Homoserine <=> O-Phospho-L-homoserine. ATP + L-Homoserine <=> ADP + O-Phospho-L-homoserine (R01771, EC 2.7.1.39). Catalysed by homoserine kinase type II: LPB072_14415.
5) O-Phospho-L-homoserine <=> L-Threonine. O-Phospho-L-homoserine + H2O <=> L-Threonine + Orthophosphate (R01466, EC 4.2.3.1). Catalysed by threonine synthase: LPB072_09365.

Pantothenate biosynthesis, valine/L-aspartate => pantothenate (module M00119, complete in this genome):
1) L-Valine <=> 3-Methyl-2-oxobutanoic acid. Reaction R01214 (LPB072_01665), as in step 5 of module M00019.
2) 3-Methyl-2-oxobutanoic acid <=> 2-Dehydropantoate. 5,10-Methylenetetrahydrofolate + 3-Methyl-2-oxobutanoic acid + H2O <=> Tetrahydrofolate + 2-Dehydropantoate (R01226, EC 2.1.2.11). Catalysed by 3-methyl-2-oxobutanoate hydroxymethyltransferase: LPB072_05245.
3) 2-Dehydropantoate <=> (R)-Pantoate. (R)-Pantoate + NADP+ <=> 2-Dehydropantoate + NADPH + H+ (R02472, EC 1.1.1.169). Catalysed by 2-dehydropantoate 2-reductase: LPB072_01235, LPB072_01275, LPB072_01810, LPB072_18095.
4) New starting compound: L-Aspartate <=> beta-Alanine. L-Aspartate <=> beta-Alanine + CO2 (R00489, EC 4.1.1.11). Catalysed by aspartate 1-decarboxylase: LPB072_06185.
5) (R)-Pantoate + beta-Alanine <=> Pantothenate. ATP + (R)-Pantoate + beta-Alanine <=> AMP + Diphosphate + Pantothenate (R02473, EC 6.3.2.1). Catalysed by pantoate--beta-alanine ligase: LPB072_05240.

Leucine biosynthesis, 2-oxoisovalerate => 2-oxoisocaproate (module M00432, complete in this genome):
1) 3-Methyl-2-oxobutanoic acid + Acetyl-CoA <=> alpha-Isopropylmalate. alpha-Isopropylmalate + CoA <=> Acetyl-CoA + 3-Methyl-2-oxobutanoic acid + H2O (R01213, EC 2.3.3.13). Catalysed by 2-isopropylmalate synthase: LPB072_10015, LPB072_10020.
2) alpha-Isopropylmalate <=> (2R,3S)-3-Isopropylmalate. alpha-Isopropylmalate <=> 2-Isopropylmaleate + H2O (R03968, EC 4.2.1.33). Catalysed by 3-isopropylmalate/(R)-2-methylmalate dehydratase large subunit: LPB072_16670; 3-isopropylmalate/(R)-2-methylmalate dehydratase small subunit: LPB072_16675. Then: (2R,3S)-3-Isopropylmalate <=> 2-Isopropylmaleate + H2O (R04001, EC 4.2.1.33). Catalysed by 3-isopropylmalate/(R)-2-methylmalate dehydratase large subunit: LPB072_16670; 3-isopropylmalate/(R)-2-methylmalate dehydratase small subunit: LPB072_16675.
3) (2R,3S)-3-Isopropylmalate => 4-Methyl-2-oxopentanoate. (2R,3S)-3-Isopropylmalate + NAD+ <=> (2S)-2-Isopropyl-3-oxosuccinate + NADH + H+ (R04426, EC 1.1.1.85). Catalysed by 3-isopropylmalate dehydrogenase: LPB072_16410, LPB072_16685. Then: 4-Methyl-2-oxopentanoate + CO2 <=> (2S)-2-Isopropyl-3-oxosuccinate (R01652). Non-enzymatic.

dTDP-L-Rha biosynthesis, Glc-1P => dTDP-L-Rha (module M00793, complete in this genome):
1) D-Glucose 1-phosphate <=> dTDP-glucose. dTTP + D-Glucose 1-phosphate <=> Diphosphate + dTDP-glucose (R02328, EC 2.7.7.24). Catalysed by glucose-1-phosphate thymidylyltransferase: LPB072_07195.
2) dTDP-glucose <=> dTDP-4-oxo-6-deoxy-D-glucose. dTDP-glucose <=> dTDP-4-oxo-6-deoxy-D-glucose + H2O (R06513, EC 4.2.1.46). Catalysed by dTDP-glucose 4,6-dehydratase: LPB072_07205.
3) dTDP-4-oxo-6-deoxy-D-glucose <=> dTDP-4-dehydro-beta-L-rhamnose (R06514, EC 5.1.3.13). Catalysed by dTDP-4-dehydrorhamnose 3,5-epimerase: LPB072_07190.
4) dTDP-4-dehydro-beta-L-rhamnose <=> dTDP-L-rhamnose. dTDP-L-rhamnose + NADP+ <=> dTDP-4-dehydro-beta-L-rhamnose + NADPH + H+ (R02777, EC 1.1.1.133). Catalysed by dTDP-4-dehydrorhamnose reductase: LPB072_07200.

Phenylalanine biosynthesis, chorismate => phenylpyruvate => phenylalanine (module M00024, complete in this genome):
1) Chorismate <=> Prephenate (R01715, EC 5.4.99.5). Catalysed by chorismate mutase / prephenate dehydratase: LPB072_09080.
2) Prephenate <=> Phenylpyruvate. Prephenate <=> Phenylpyruvate + H2O + CO2 (R01373, EC 4.2.1.51). Catalysed by chorismate mutase / prephenate dehydratase: LPB072_09080.
3) Phenylpyruvate <=> L-Phenylalanine. L-Phenylalanine + 2-Oxoglutarate <=> Phenylpyruvate + L-Glutamate (R00694, EC 2.6.1.57, 2.6.1.9). Catalysed by histidinol-phosphate aminotransferase: LPB072_04815, LPB072_09590; aromatic-amino-acid transaminase: LPB072_13220.

Cysteine biosynthesis, serine => cysteine (module M00021, complete in this genome):
1) L-Serine <=> O-Acetyl-L-serine. L-Serine + Acetyl-CoA <=> O-Acetyl-L-serine + CoA (R00586, EC 2.3.1.30). Catalysed by serine O-acetyltransferase: LPB072_12165, LPB072_16610, LPB072_17370.
2) O-Acetyl-L-serine + Hydrogen sulfide <=> L-Cysteine. O-Acetyl-L-serine + Hydrogen sulfide <=> L-Cysteine + Acetate (R00897, EC 2.5.1.47). Catalysed by cysteine synthase: LPB072_10980.

C5 isoprenoid biosynthesis, non-mevalonate pathway (module M00096, partly present):
1) D-Glyceraldehyde 3-phosphate + Pyruvate <=> 1-Deoxy-D-xylulose 5-phosphate. Pyruvate + D-Glyceraldehyde 3-phosphate <=> 1-Deoxy-D-xylulose 5-phosphate + CO2 (R05636, EC 2.2.1.7). Catalysed by 1-deoxy-D-xylulose-5-phosphate synthase: LPB072_14345.
2) 1-Deoxy-D-xylulose 5-phosphate <=> 2-C-Methyl-D-erythritol 4-phosphate. 2-C-Methyl-D-erythritol 4-phosphate + NADP+ <=> 1-Deoxy-D-xylulose 5-phosphate + NADPH + H+ (R05688, EC 1.1.1.267). Catalysed by 1-deoxy-D-xylulose-5-phosphate reductoisomerase: LPB072_10520.
3) 2-C-Methyl-D-erythritol 4-phosphate <=> 4-(Cytidine 5'-diphospho)-2-C-methyl-D-erythritol. 2-C-Methyl-D-erythritol 4-phosphate + CTP <=> 4-(Cytidine 5'-diphospho)-2-C-methyl-D-erythritol + Diphosphate (R05633, EC 2.7.7.60). Catalysed by 2-C-methyl-D-erythritol 4-phosphate cytidylyltransferase: LPB072_10410.
4) 4-(Cytidine 5'-diphospho)-2-C-methyl-D-erythritol <=> 2-Phospho-4-(cytidine 5'-diphospho)-2-C-methyl-D-erythritol. 4-(Cytidine 5'-diphospho)-2-C-methyl-D-erythritol + ATP <=> 2-Phospho-4-(cytidine 5'-diphospho)-2-C-methyl-D-erythritol + ADP (R05634, EC 2.7.1.148). Catalysed by 4-diphosphocytidyl-2-C-methyl-D-erythritol kinase: LPB072_18625.
5) 2-Phospho-4-(cytidine 5'-diphospho)-2-C-methyl-D-erythritol <=> 2-C-Methyl-D-erythritol 2,4-cyclodiphosphate. 2-Phospho-4-(cytidine 5'-diphospho)-2-C-methyl-D-erythritol <=> 2-C-Methyl-D-erythritol 2,4-cyclodiphosphate + CMP (R05637, EC 4.6.1.12). Catalysed by 2-C-methyl-D-erythritol 2,4-cyclodiphosphate synthase: LPB072_10415.
6) 2-C-Methyl-D-erythritol 2,4-cyclodiphosphate <=> 1-Hydroxy-2-methyl-2-butenyl 4-diphosphate. 2-C-Methyl-D-erythritol 2,4-cyclodiphosphate + 2 Reduced ferredoxin <=> 1-Hydroxy-2-methyl-2-butenyl 4-diphosphate + H2O + 2 Oxidized ferredoxin (R08689, EC 1.17.7.1). Catalysed by (E)-4-hydroxy-3-methylbut-2-enyl-diphosphate synthase: LPB072_10770. Alternatively: 1-Hydroxy-2-methyl-2-butenyl 4-diphosphate + H2O + Oxidized flavodoxin <=> 2-C-Methyl-D-erythritol 2,4-cyclodiphosphate + Reduced flavodoxin (R10859, EC 1.17.7.3). Catalysed by (E)-4-hydroxy-3-methylbut-2-enyl-diphosphate synthase: LPB072_10770.
7) 1-Hydroxy-2-methyl-2-butenyl 4-diphosphate <=> Isopentenyl diphosphate. 1-Hydroxy-2-methyl-2-butenyl 4-diphosphate + 2 Reduced ferredoxin + 2 H+ <=> Isopentenyl diphosphate + 2 Oxidized ferredoxin + H2O (R05884, EC 1.17.7.4). Catalysed by 4-hydroxy-3-methylbut-2-en-1-yl diphosphate reductase: LPB072_05975.
8) Isopentenyl diphosphate <=> Dimethylallyl diphosphate. Reaction R01123.

Ubiquinone biosynthesis, O2-independent, prokaryotes, chorismate (+ polyprenyl-PP) => ubiquinol (module M00989, partly present):
1) Chorismate <=> 4-Hydroxybenzoate. 4-Hydroxybenzoate + Pyruvate <=> Chorismate (R01302, EC 4.1.3.40). Catalysed by chorismate lyase / 3-hydroxybenzoate synthase: LPB072_20035.
2) 4-Hydroxybenzoate + all-trans-Polyprenyl diphosphate <=> 4-Hydroxy-3-polyprenylbenzoate. all-trans-Polyprenyl diphosphate + 4-Hydroxybenzoate <=> 4-Hydroxy-3-polyprenylbenzoate + Diphosphate (R05000, EC 2.5.1.39). Catalysed by 4-hydroxybenzoate polyprenyltransferase: LPB072_03710.
3) 4-Hydroxy-3-polyprenylbenzoate <=> 2-Polyprenylphenol. 2-Polyprenylphenol + CO2 <=> 4-Hydroxy-3-polyprenylbenzoate (R04985, EC 4.1.1.98). Catalysed by 4-hydroxy-3-polyprenylbenzoate decarboxylase: LPB072_22085; flavin prenyltransferase: LPB072_22080.
4) 2-Polyprenylphenol <=> 2-Polyprenyl-6-hydroxyphenol. 2-Polyprenylphenol + Prephenate + Acceptor <=> 2-Polyprenyl-6-hydroxyphenol + Phenylpyruvate + CO2 + Reduced acceptor (R13439, EC 1.97.1.15). Catalysed by 2-(all-trans-polyprenyl)phenol 6-hydroxylase (prephenate) UbiU: LPB072_22055; 2-(all-trans-polyprenyl)phenol 6-hydroxylase (prephenate) UbiV: LPB072_22060.
5) 2-Polyprenyl-6-hydroxyphenol <=> 2-Polyprenyl-6-methoxyphenol. 2-Polyprenyl-6-hydroxyphenol + S-Adenosyl-L-methionine <=> 2-Polyprenyl-6-methoxyphenol + S-Adenosyl-L-homocysteine (R08769, EC 2.1.1.222). Catalysed by 2-polyprenyl-6-hydroxyphenyl methylase / 3-demethylubiquinone-9 3-methyltransferase: LPB072_09110.
6) 2-Polyprenyl-6-methoxyphenol <=> 2-Methoxy-6-all-trans-polyprenyl-1,4-benzoquinol. 2-Polyprenyl-6-methoxyphenol + Prephenate + Acceptor <=> 2-Methoxy-6-all-trans-polyprenyl-1,4-benzoquinol + Phenylpyruvate + CO2 + Reduced acceptor (R13440, EC 1.97.1.15). Catalysed by 2-(all-trans-polyprenyl)phenol 6-hydroxylase (prephenate) UbiU: LPB072_22055; 2-(all-trans-polyprenyl)phenol 6-hydroxylase (prephenate) UbiV: LPB072_22060.
7) 2-Methoxy-6-all-trans-polyprenyl-1,4-benzoquinol <=> 5-Methoxy-2-methyl-3-(all-trans-polyprenyl)benzene-1,4-diol. S-Adenosyl-L-methionine + 2-Methoxy-6-all-trans-polyprenyl-1,4-benzoquinol <=> S-Adenosyl-L-homocysteine + 5-Methoxy-2-methyl-3-(all-trans-polyprenyl)benzene-1,4-diol (R09737, EC 2.1.1.201). Catalysed by demethylmenaquinone methyltransferase / 2-methoxy-6-polyprenyl-1,4-benzoquinol methylase: LPB072_05095.
8) 5-Methoxy-2-methyl-3-(all-trans-polyprenyl)benzene-1,4-diol <=> 3-Demethylubiquinol. 5-Methoxy-2-methyl-3-(all-trans-polyprenyl)benzene-1,4-diol + Prephenate + Acceptor <=> 3-Demethylubiquinol + Phenylpyruvate + CO2 + Reduced acceptor (R13441, EC 1.97.1.15). Catalysed by 2-(all-trans-polyprenyl)phenol 6-hydroxylase (prephenate) UbiU: LPB072_22055; 2-(all-trans-polyprenyl)phenol 6-hydroxylase (prephenate) UbiV: LPB072_22060.
9) 3-Demethylubiquinol <=> Ubiquinol. S-Adenosyl-L-methionine + 3-Demethylubiquinol <=> S-Adenosyl-L-homocysteine + Ubiquinol (R12657, EC 2.1.1.64). Catalysed by 2-polyprenyl-6-hydroxyphenyl methylase / 3-demethylubiquinone-9 3-methyltransferase: LPB072_09110.

Lysine biosynthesis, DAP aminotransferase pathway, aspartate => lysine (module M00527, partly present):
1) L-Aspartate <=> 4-Phospho-L-aspartate. Reaction R00480 (LPB072_08905), as in step 1 of module M00018.
2) 4-Phospho-L-aspartate <=> L-Aspartate 4-semialdehyde. Reaction R02291 (LPB072_16690), as in step 2 of module M00018.
3) L-Aspartate 4-semialdehyde <=> (2S,4S)-4-Hydroxy-2,3,4,5-tetrahydrodipicolinate. L-Aspartate 4-semialdehyde + Pyruvate <=> (2S,4S)-4-Hydroxy-2,3,4,5-tetrahydrodipicolinate + H2O (R10147, EC 4.3.3.7). Catalysed by 4-hydroxy-tetrahydrodipicolinate synthase: LPB072_14295.
4) (2S,4S)-4-Hydroxy-2,3,4,5-tetrahydrodipicolinate <=> 2,3,4,5-Tetrahydrodipicolinate. 2,3,4,5-Tetrahydrodipicolinate + NAD+ + H2O <=> (2S,4S)-4-Hydroxy-2,3,4,5-tetrahydrodipicolinate + NADH + H+ (R04198, EC 1.17.1.8). Catalysed by 4-hydroxy-tetrahydrodipicolinate reductase: LPB072_02415. Alternatively: 2,3,4,5-Tetrahydrodipicolinate + NADP+ + H2O <=> (2S,4S)-4-Hydroxy-2,3,4,5-tetrahydrodipicolinate + NADPH + H+ (R04199, EC 1.17.1.8). Catalysed by 4-hydroxy-tetrahydrodipicolinate reductase: LPB072_02415.
5) 2,3,4,5-Tetrahydrodipicolinate <=> LL-2,6-Diaminoheptanedioate. Reaction R07613.
6) LL-2,6-Diaminoheptanedioate <=> meso-2,6-Diaminoheptanedioate (R02735, EC 5.1.1.7). Catalysed by diaminopimelate epimerase: LPB072_20995.
